AGORA2 Escherichia coli 2862600: Galactose metabolism
Organism: Escherichia coli 2862600
14 reactions and 21 genes.

1. galactose-6-phosphate isomerase, EC 5.3.1.26
   6-Phospho-D-galactose <=> D-Tagatose 6-phosphate  (cytosol)
   Genes: WP_000151726.1 or EC2862600_RS01485

2. Galactitol-1-phosphate dehydrogenase, EC 1.1.1.251
   Galactitol 1-phosphate + NAD+ <=> H+ + NADH + D-Tagatose 6-phosphate  (cytosol)
   Genes: (WP_001400602.1 or EC2862600_RS12360) or (WP_001400602.1 or EC2862600_RS12360)

3. galactonate dehydratase, EC 4.2.1.6
   D-Galactonate => 2-Dehydro-3-deoxy-D-galactonate + H2O  (cytosol)
   Genes: EC2862600_RS21680 or EC2862600_RS21680

4. 2-dehydro-3-deoxygalactonokinase, EC 2.7.1.58
   2-Dehydro-3-deoxy-D-galactonate + ATP => 2-Dehydro-3-deoxy-D-galactonate 6-phosphate + ADP + H+  (cytosol)
   Genes: WP_000127091.1 or EC2862600_RS21690

5. 2-dehydro-3-deoxy-6-phosphogalactonate aldolase, EC 4.1.2.21
   2-Dehydro-3-deoxy-D-galactonate 6-phosphate <=> Glyceraldehyde 3-phosphate + Pyruvate  (cytosol)
   Genes: EC2862600_RS21685 or EC2862600_RS18450

6. Tagatose-bisphosphate aldolase, EC 4.1.2.40
   D-Tagatose 1,6-biphosphate <=> Dihydroxyacetone phosphate + Glyceraldehyde 3-phosphate  (cytosol)
   Genes: EC2862600_RS18870

7. galactitol-1-phosphate:NAD+ oxidoreductase
   Galactitol 1-phosphate + NAD+ <=> L-Tagatose 6-phosphate + NADH  (cytosol)
   Genes: EC2862600_RS12360 or WP_001400602.1

8. 3-Ketolactose galactohydrolase
   3-Ketolactose + H2O <=> 3-Keto-beta-D-galactose + beta D-glucose  (cytosol)
   Genes: WP_001399966.1 or EC2862600_RS02950

9. b-galactosidase, EC 3.2.1.23
   H2O + Lactose => D-Galactose + D-glucose  (cytosol)
   Genes: (WP_001399966.1 or EC2862600_RS02950) or (EC2862600_RS02950 or WP_001399966.1)

10. Galactokinase, EC 2.7.1.6
   ATP + D-Galactose => ADP + D-galactopyranose 1-phosphate + H+  (cytosol)
   Genes: WP_000053415.1 or EC2862600_RS05160

11. Galactose-1-Phosphate Uridylyltransferase, EC 2.7.7.10, 2.7.7.64
   D-galactopyranose 1-phosphate + H+ + UTP <=> Diphosphate + UDP-D-galactose(2-)  (cytosol)
   Genes: WP_001400101.1 or EC2862600_RS05165

12. UDPglucose 4-Epimerase, EC 5.1.3.2
   UDPglucose <=> UDP-D-galactose(2-)  (cytosol)
   Genes: EC2862600_RS05170 or WP_001265438.1

13. UDPglucose-Hexose-1-Phosphate Uridylyltransferase, EC 2.7.7.12
   D-galactopyranose 1-phosphate + UDPglucose <=> D-Glucose 1-phosphate + UDP-D-galactose(2-)  (cytosol)

14. UTP-Glucose-1-Phosphate Uridylyltransferase, EC 2.7.7.9
   D-Glucose 1-phosphate + H+ + UTP <=> Diphosphate + UDPglucose  (cytosol)
   Genes: EC2862600_RS07835 or EC2862600_RS12120 or WP_000718995.1